Faecimonas_gallistercoris_corn_gapFilled_adapted (ParkinsonLab/Chicken_microbiome): L-lysine degradation I
Organism: an organism or community that the file does not name
4 reactions and 1 gene.

1. 3-aminopropanal:NAD+ oxidoreductase, EC 1.2.1.5
   2 H+ + NADH + beta-Alanine <=> H2O + NAD + 3-Aminopropanal  (cytosol)
   Genes: k141_318_11083_9659
   KEGG R00904; MetaNetX MNXR95748

2. glutarate-semialdehyde:NAD+ oxidoreductase, EC 1.2.1.20
   H2O + NAD + 5-Oxopentanoate <=> 2 H+ + NADH + Glutarate  (cytosol)
   Genes: k141_318_11083_9659
   KEGG R02401; MetaNetX MNXR102248

3. 4-aminobutanal:NAD+ 1-oxidoreductase, EC 1.2.1.19, 1.5.1.35
   H2O + NAD + 4-Aminobutanal => 2 H+ + NADH + GABA  (cytosol)
   Genes: k141_318_11083_9659
   KEGG R02549; MetaNetX MNXR95191

4. 1-pyrroline dehydrogenase, EC 1.2.1.19, 1.5.1.35
   2 H2O + NAD + 1-Pyrroline => 2 H+ + NADH + GABA  (cytosol)
   Genes: k141_318_11083_9659
   MetaNetX MNXR114986